KBase model GCF_000196115.1: Vitamin B6 metabolism
Organism: Rhodopirellula baltica SH 1
8 reactions and 7 genes.
The model file names no subsystems; reactions are grouped by the subsystem or pathway that their identifiers have in BiGG, VMH, KEGG or MetaCyc, so a group may be only a fragment of its pathway.

1. pyridoxine 5'-phosphate synthase, EC 2.6.99.2
   1-deoxy-D-xylulose5-phosphate + 3-Amino-2-oxopropyl phosphate -> 2 H2O + Phosphate + H+ + Pyridoxine phosphate  (cytosol)
   Genes: RB536

2. Pyridoxine 5-phosphate:oxygen oxidoreductase (deaminating), EC 1.4.3.5
   O2 + Pyridoxine phosphate -> Pyridoxal phosphate + H2O2  (cytosol)
   Genes: RB10006 and RB4438

3. D-erythrose 4-phosphate:NAD+ oxidoreductase, EC 1.2.1.72
   H2O + NAD + D-Erythrose4-phosphate -> NADH + 2 H+ + 4-Phosphoerythronate  (cytosol)
   Genes: RB2627

4. Pyridoxamine-5'-phosphate:oxygen oxidoreductase (deaminating), EC 1.4.3.5
   H2O + O2 + Pyridoxamine phosphate -> NH3 + Pyridoxal phosphate + H2O2  (cytosol)
   Genes: RB10006 and RB4438

5. NAD-dependent threonine 4-phosphate dehydrogenase, EC 1.1.1.262
   NAD + 4-(Phosphonooxy)-threonine <-> NADH + H+ + 2-Amino-3-oxo-4-phosphonooxybutyrate  (cytosol)
   Genes: RB7885

6. O-Phospho-4-hydroxy-L-threonine phospho-lyase (adding water), EC 4.2.3.1
   H2O + 4-(Phosphonooxy)-threonine -> Phosphate + 4-Hydroxy-L-threonine  (cytosol)
   Genes: RB10894

7. O-Phospho-4-hydroxy-L-threonine:2-oxoglutarate aminotransferase, EC 2.6.1.52
   2-Oxoglutarate + 4-(Phosphonooxy)-threonine <-> L-Glutamate + 2-Oxo-3-hydroxy-4-phosphobutanoate  (cytosol)
   Genes: RB6246

8. Pyridoxal 5-phosphate synthase
   L-Glutamine + Glyceraldehyde3-phosphate + D-Ribulose5-phosphate -> 3 H2O + Phosphate + Pyridoxal phosphate + L-Glutamate + H+  (cytosol)